Squalene and cholesterol synthesis in Cutibacterium acnes HL072PA1
Subsystem of AGORA2 Cutibacterium acnes HL072PA1, a genome-scale metabolic model of Cutibacterium acnes HL072PA1, version 2.01. It holds 4 reactions and 6 genes.

- (R)-5-Diphosphomevalonate + ATP => ADP + CO2 + Isopentenyl diphosphate + phosphate in the cytosol. Diphosphomevalonate Decarboxylase, Cytosol, encoded by WP_002518714.1. MetaNetX MNXR68753.
- Isopentenyl diphosphate <=> Dimethylallyl diphosphate in the cytosol. Isopentenyl-Diphosphate D-Isomerase (EC 5.3.3.2), encoded by HMPREF9572_RS10055 or WP_002516279.1. Rhea 23287; KEGG R01123; MetaNetX MNXR100796.
- Farnesyl diphosphate <=> alpha-Farnesene + Diphosphate in the cytosol. (2E,6E)-farnesyl-diphosphate diphosphate-lyase(alpha-farnesene-forming), encoded by HMPREF9572_RS04070 or WP_002516763.1.
- ATP + (R)-mevalonate => (R)-5-phosphonatomevalonate(3-) + ADP + H+ in the cytosol. Mevalonate Kinase (ATP) Cytosol, encoded by HMPREF9572_RS12240. MetaNetX MNXR3507.

Genes: WP_002518714.1, HMPREF9572_RS04070, WP_002516763.1, HMPREF9572_RS10055, WP_002516279.1, HMPREF9572_RS12240